Phenylalanine Metabolism in Nitrosomonas europaea
Subsystem of iGC535_Methane (abzuniga22/gem3), a genome-scale metabolic model of Nitrosomonas europaea. It holds 4 reactions and 5 genes.

reaction | equation | compartment | EC | gene rule | PMID
L-alanine transaminase | 2-Oxoglutarate + L-Alanine ⇌ L-Glutamate + Pyruvate | cytosol | 2.6.1.2 | ALW85_RS12345 | -
Aspartate transaminase | 2-Oxoglutarate + L-Aspartate ⇌ L-Glutamate + Oxaloacetate | cytosol | 2.6.1.1 | ALW85_RS04105 | -
Phenylalanine transaminase | 2-Oxoglutarate + L-Phenylalanine ⇌ L-Glutamate + Phenylpyruvate | cytosol | 2.6.1.1, 2.6.1.5, 2.6.1.57 | (ALW85_RS04105) or (ALW85_RS09855) or (ALW85_RS01775) or (ALW85_RS03390) | -
Tyrosine transaminase | 2-Oxoglutarate + L-Tyrosine ⇌ 3-(4-Hydroxyphenyl)pyruvate + L-Glutamate | cytosol | 2.6.1.1, 2.6.1.5, 2.6.1.57 | (ALW85_RS04105) or (ALW85_RS03390) or (ALW85_RS01775) | -